# Cardiolipin Biosynthesis CL(8:0/14:0/i-18:0/18:2(9Z,11Z)) (SMP0674812)

Organism: Rattus norvegicus
Category: Metabolite Pathway / Metabolic
Propagated by homology from SMP0230453

## Description
Cardiolipin (CL) is an important component of the inner mitochondrial membrane where it constitutes about 20% of the total lipid composition. It is essential for the optimal function of numerous enzymes that are involved in mitochondrial energy metabolism (Wikipedia). Cardiolipin biosynthesis occurs mainly in the mitochondria, but there also exists an alternative synthesis route for CDP-diacylglycerol that takes place in the endoplasmic reticulum. This second route may supplement this pathway. All membrane-localized enzymes are coloured dark green in the image. First, dihydroxyacetone phosphate (or glycerone phosphate) from glycolysis is used by the cytosolic enzyme glycerol-3-phosphate dehydrogenase [NAD(+)] to synthesize sn-glycerol 3-phosphate. Second, the mitochondrial outer membrane enzyme glycerol-3-phosphate acyltransferase esterifies an acyl-group to the sn-1 position of sn-glycerol 3-phosphate to form 1-acyl-sn-glycerol 3-phosphate (lysophosphatidic acid or LPA). Third, the enzyme 1-acyl-sn-glycerol-3-phosphate acyltransferase converts LPA into phosphatidic acid (PA or 1,2-diacyl-sn-glycerol 3-phosphate) by esterifying an acyl-group to the sn-2 position of the glycerol backbone. PA is then transferred to the inner mitochondrial membrane to continue cardiolipin synthesis. Fourth, magnesium-dependent phosphatidate cytidylyltransferase catalyzes the conversion of PA into CDP-diacylglycerol. Fifth, CDP-diacylglycerol--glycerol-3-phosphate 3-phosphatidyltransferase synthesizes phosphatidylglycerophosphate (PGP). Sixth, phosphatidylglycerophosphatase and protein-tyrosine phosphatase dephosphorylates PGP to form phosphatidylglycerol (PG). Last, cardiolipin synthase catalyzes the synthesis of cardiolipin by transferring a phosphatidyl group from a second CDP-diacylglycerol to PG. It requires a divalent metal cation cofactor.

## References
PMID 15057822, PMID 22673903, PMID 15489334, PMID 15632090